One subsystem of AAA028G02Balanced (celawson87/reverseEcology), a genome-scale metabolic model of an organism or community that the file does not name: 3 reactions and 2 genes.

reaction | equation | compartment | EC | gene rule | PMID
Undecaprenyl-diphospho-N-acetylmuramoyl-(N-acetylglucosamine)- | ATP + Undecaprenyl-diphospho-N-acetylmuramoyl--N-acetylglucosamine-L-ala-D-glu-meso-2-6-diaminopimeloyl-D-ala-D-ala + NH3 → H+ + Phosphate + ADP + Undecaprenyl-diphospho-N-acetylmuramoyl-(N-acetylglucosamine)-L-alanyl-D-glutaminyl-meso-2,6-diaminopimeloyl-D-alanyl-D-alanine | cytoplasm | 6.3.1.2 | AAA028G02_AnnotatedGenome.CDS.264 or AAA028G02_AnnotatedGenome.CDS.2059 | -
Undecaprenyl-diphospho-N-acetylmuramoyl-(N-acetylglucosamine)- | ATP + NH3 + Undecaprenyl-diphospho-N-acetylmuramoyl-(N-acetylglucosamine)-L-alanyl-gamma-D-glutamyl-L-lysyl-D-alanyl-D-alanine → H+ + Phosphate + ADP + Undecaprenyl-diphospho-N-acetylmuramoyl-(N-acetylglucosamine)-L-alanyl-D-isoglutaminyl-L-lysyl-D-alanyl-D-alanine | cytoplasm | 6.3.1.2 | AAA028G02_AnnotatedGenome.CDS.264 or AAA028G02_AnnotatedGenome.CDS.2059 | -
Undecaprenyl-diphospho-N-acetylmuramoyl-(N-acetylglucosamine)- | ATP + NH3 + Undecaprenyl-diphospho-N-acetylmuramoyl-(N-acetylglucosamine)-L-alanyl-D-glutamyl-L-lysyl-D-alanyl-D-alanine → H+ + Phosphate + ADP + Undecaprenyl-diphospho-N-acetylmuramoyl-(N-acetylglucosamine)-L-alanyl-D-glutaminyl-L-lysyl-D-alanyl-D-alanine | cytoplasm | 6.3.1.2 | AAA028G02_AnnotatedGenome.CDS.264 or AAA028G02_AnnotatedGenome.CDS.2059 | -

Genes: AAA028G02_AnnotatedGenome.CDS.264, AAA028G02_AnnotatedGenome.CDS.2059

Subsystem: Peptidoglycan Biosynthesis|Photorespiration (oxidative C2 cycle)|Glutamine synthetases|Peptidoglycan Biosynthesis 2|Glutamine, Glutamate, Aspartate and Asparagine Biosynthesis|Ammonia assimilation